Biosynthesis of cofactors - Nicotiana tabacum (common tobacco) (part 1 of 2)
KEGG pathway nta01240
Organism: Nicotiana tabacum (common tobacco) (Eukaryotes > Plants > Eudicots > Nightshade family)
Derived from the reference map by orthology, which does not show that the pathway is active here.
Class: Pathway map

## Heme biosynthesis, plants and bacteria, glutamate => heme (module M00121, complete in this genome)
Step 1: L-Glutamate => L-Glutamyl-tRNA(Glu). tRNA(Glu) + L-Glutamate + ATP <=> L-Glutamyl-tRNA(Glu) + Diphosphate + AMP (R05578, EC 6.1.1.17). Catalysed by glutamyl-tRNA synthetase: 107770544, 107774917, GluRS (107784556), 107829795.
Step 2: L-Glutamyl-tRNA(Glu) => (S)-4-Amino-5-oxopentanoate. L-Glutamyl-tRNA(Glu) + NADPH + H+ <=> (S)-4-Amino-5-oxopentanoate + tRNA(Glu) + NADP+ (R04109, EC 1.2.1.70). Catalysed by glutamyl-tRNA reductase: hemA (107763283), 107793690, 107824182.
Step 3: (S)-4-Amino-5-oxopentanoate => 5-Aminolevulinate. 5-Aminolevulinate <=> (S)-4-Amino-5-oxopentanoate (R02272, EC 5.4.3.8). Catalysed by glutamate-1-semialdehyde 2,1-aminomutase: GSA (107769957), 107826543.
Step 4: 5-Aminolevulinate => Porphobilinogen. 2 5-Aminolevulinate <=> Porphobilinogen + 2 H2O (R00036, EC 4.2.1.24). Catalysed by porphobilinogen synthase: 107793287, 107798564.
Step 5: Porphobilinogen => Hydroxymethylbilane. 4 Porphobilinogen + H2O <=> Hydroxymethylbilane + 4 Ammonia (R00084, EC 2.5.1.61). Catalysed by hydroxymethylbilane synthase: 107767993, 107802603, 107802823, 107830132.
Step 6: Hydroxymethylbilane => Uroporphyrinogen III. Hydroxymethylbilane <=> Uroporphyrinogen III + H2O (R03165, EC 4.2.1.75). Catalysed by uroporphyrinogen-III synthase: 107763502, 107827902.
Step 7: Uroporphyrinogen III => Coproporphyrinogen III. Uroporphyrinogen III <=> Coproporphyrinogen III + 4 CO2 (R03197, EC 4.1.1.37). Catalysed by uroporphyrinogen decarboxylase: 107765624, 107768723, 107800512, 107807289, DCUP (107813684), 107829118.
Step 8: Coproporphyrinogen III => Protoporphyrinogen IX. Coproporphyrinogen III + Oxygen <=> Protoporphyrinogen IX + 2 CO2 + 2 H2O (R03220, EC 1.3.3.3). Catalysed by coproporphyrinogen III oxidase: 107766888, CPX (107815524).
Step 9: Protoporphyrinogen IX => Protoporphyrin. Protoporphyrinogen IX + 3 Oxygen <=> Protoporphyrin + 3 Hydrogen peroxide (R03222, EC 1.3.3.4). Catalysed by protoporphyrinogen/coproporphyrinogen III oxidase: 107761284, 107780878, NtPPOX2 (107815753), NtPPOX1 (107827378).
Step 10: Protoporphyrin => Heme. Protoporphyrin + Fe2+ <=> Heme + 2 H+ (R00310, EC 4.98.1.1). Catalysed by protoporphyrin/coproporphyrin ferrochelatase: 107774460, FeCh (107779891), 107817912, 107832463.

## Phylloquinone biosynthesis, chorismate (+ phytyl-PP) => phylloquinol (module M00932, complete in this genome)
Step 1: Chorismate <=> Isochorismate (R01717, EC 5.4.4.2). Catalysed by menaquinone-specific isochorismate synthase: ics (107775128), ICS1 (107794034); isochorismate synthase / 2-succinyl-5-enolpyruvyl-6-hydroxy-3-cyclohexene-1-carboxylate synthase / 2-succinyl-6-hydroxy-2,4-cyclohexadiene-1-carboxylate synthase / o-succinylbenzoate synthase: 107794793, 107804357.
Step 2: Isochorismate => 2-Succinyl-5-enolpyruvyl-6-hydroxy-3-cyclohexene-1-carboxylate. Isochorismate + 2-Oxoglutarate <=> 2-Succinyl-5-enolpyruvyl-6-hydroxy-3-cyclohexene-1-carboxylate + CO2 (R08165, EC 2.2.1.9). Catalysed by isochorismate synthase / 2-succinyl-5-enolpyruvyl-6-hydroxy-3-cyclohexene-1-carboxylate synthase / 2-succinyl-6-hydroxy-2,4-cyclohexadiene-1-carboxylate synthase / o-succinylbenzoate synthase: 107794793, 107804357.
Step 3: 2-Succinyl-5-enolpyruvyl-6-hydroxy-3-cyclohexene-1-carboxylate => (1R,6R)-6-Hydroxy-2-succinylcyclohexa-2,4-diene-1-carboxylate. 2-Succinyl-5-enolpyruvyl-6-hydroxy-3-cyclohexene-1-carboxylate <=> (1R,6R)-6-Hydroxy-2-succinylcyclohexa-2,4-diene-1-carboxylate + Pyruvate (R08166, EC 4.2.99.20). Catalysed by isochorismate synthase / 2-succinyl-5-enolpyruvyl-6-hydroxy-3-cyclohexene-1-carboxylate synthase / 2-succinyl-6-hydroxy-2,4-cyclohexadiene-1-carboxylate synthase / o-succinylbenzoate synthase: 107794793, 107804357.
Step 4: (1R,6R)-6-Hydroxy-2-succinylcyclohexa-2,4-diene-1-carboxylate => 2-Succinylbenzoate. 2-Succinylbenzoate + H2O <=> (1R,6R)-6-Hydroxy-2-succinylcyclohexa-2,4-diene-1-carboxylate (R04031, EC 4.2.1.113). Catalysed by isochorismate synthase / 2-succinyl-5-enolpyruvyl-6-hydroxy-3-cyclohexene-1-carboxylate synthase / 2-succinyl-6-hydroxy-2,4-cyclohexadiene-1-carboxylate synthase / o-succinylbenzoate synthase: 107794793, 107804357.
Step 5: 2-Succinylbenzoate => 2-Succinylbenzoyl-CoA. ATP + 2-Succinylbenzoate + CoA <=> AMP + Diphosphate + 2-Succinylbenzoyl-CoA (R04030, EC 6.2.1.26). Catalysed by o-succinylbenzoate---CoA ligase: 107788339, 107791485.
Step 6: 2-Succinylbenzoyl-CoA => 1,4-Dihydroxy-2-naphthoyl-CoA. 2-Succinylbenzoyl-CoA <=> 1,4-Dihydroxy-2-naphthoyl-CoA + H2O (R07263, EC 4.1.3.36). Catalysed by naphthoate synthase: 107766707, 107787165.
Step 7: 1,4-Dihydroxy-2-naphthoyl-CoA => 1,4-Dihydroxy-2-naphthoate. 1,4-Dihydroxy-2-naphthoyl-CoA + H2O <=> 1,4-Dihydroxy-2-naphthoate + CoA (R07262, EC 3.1.2.28). Catalysed by 1,4-dihydroxy-2-naphthoyl-CoA hydrolase: 107776683, 107776684, 107808947, 107822271, 107822273.
Step 8: 1,4-Dihydroxy-2-naphthoate => 2-Carboxy-1,4-naphthoquinone. Reaction R12254. No gene is listed for this step.
Step 9: 2-Carboxy-1,4-naphthoquinone + Phytyl diphosphate => 2-Phytyl-1,4-naphthoquinone. Phytyl diphosphate + 2-Carboxy-1,4-naphthoquinone <=> 2-Phytyl-1,4-naphthoquinone + Diphosphate + CO2 (R12255, EC 2.5.1.130). Catalysed by 2-carboxy-1,4-naphthoquinone phytyltransferase: 107780450, 107819760.
Step 10: 2-Phytyl-1,4-naphthoquinone => Demethylphylloquinol. 2-Phytyl-1,4-naphthoquinone + NADPH + H+ <=> Demethylphylloquinol + NADP+ (R11061, EC 1.6.5.12). Catalysed by demethylphylloquinone reductase: 107796444, 107800648.
Step 11: Demethylphylloquinol => Phylloquinol. Demethylphylloquinol + S-Adenosyl-L-methionine <=> Phylloquinol + S-Adenosyl-L-homocysteine (R04994, EC 2.1.1.329). Catalysed by demethylphylloquinol methyltransferase: 107824549, 107827350.

## Riboflavin biosynthesis, plants and bacteria, GTP => riboflavin/FMN/FAD (module M00125, complete in this genome)
Step 1: GTP => 2,5-Diamino-6-(5-phospho-D-ribosylamino)pyrimidin-4(3H)-one. GTP + 4 H2O <=> Formate + 2,5-Diamino-6-(5-phospho-D-ribosylamino)pyrimidin-4(3H)-one + 2 Orthophosphate (R00425, EC 3.5.4.25). Catalysed by 3,4-dihydroxy 2-butanone 4-phosphate synthase / GTP cyclohydrolase II: 107780053, 107789601, 107789772, 107792734, 107809151, 107831087.
Step 2: 2,5-Diamino-6-(5-phospho-D-ribosylamino)pyrimidin-4(3H)-one => 5-Amino-6-(5'-phosphoribosylamino)uracil. 2,5-Diamino-6-(5-phospho-D-ribosylamino)pyrimidin-4(3H)-one + H2O <=> 5-Amino-6-(5'-phosphoribosylamino)uracil + Ammonia (R03459, EC 3.5.4.26). Catalysed by diaminohydroxyphosphoribosylaminopyrimidine deaminase / 5-amino-6-(5-phosphoribosylamino)uracil reductase: 107780073, 107809803, 107825400, 107827881.
Step 3: 5-Amino-6-(5'-phosphoribosylamino)uracil => 5-Amino-6-(5'-phospho-D-ribitylamino)uracil. 5-Amino-6-(5'-phospho-D-ribitylamino)uracil + NADP+ <=> 5-Amino-6-(5'-phosphoribosylamino)uracil + NADPH + H+ (R03458, EC 1.1.1.193). Catalysed by diaminohydroxyphosphoribosylaminopyrimidine deaminase / 5-amino-6-(5-phosphoribosylamino)uracil reductase: 107780073, 107809803, 107825400, 107827881.
Step 4: 5-Amino-6-(5'-phospho-D-ribitylamino)uracil => 5-Amino-6-(1-D-ribitylamino)uracil. 5-Amino-6-(5'-phospho-D-ribitylamino)uracil + H2O <=> 5-Amino-6-(1-D-ribitylamino)uracil + Orthophosphate (R07280, EC 3.1.3.104). Catalysed by FMN hydrolase / 5-amino-6-(5-phospho-D-ribitylamino)uracil phosphatase: 107761659, 107798364; 5-amino-6-(5-phospho-D-ribitylamino)uracil phosphatase: 107818467, 107823966.
Step 5: New starting compound: D-Ribulose 5-phosphate => L-3,4-Dihydroxybutan-2-one 4-phosphate. D-Ribulose 5-phosphate <=> L-3,4-Dihydroxybutan-2-one 4-phosphate + Formate (R07281, EC 4.1.99.12). Catalysed by 3,4-dihydroxy 2-butanone 4-phosphate synthase / GTP cyclohydrolase II: 107780053, 107789601, 107789772, 107792734, 107809151, 107831087.
Step 6: 5-Amino-6-(1-D-ribitylamino)uracil + L-3,4-Dihydroxybutan-2-one 4-phosphate => 6,7-Dimethyl-8-(D-ribityl)lumazine. 5-Amino-6-(1-D-ribitylamino)uracil + L-3,4-Dihydroxybutan-2-one 4-phosphate <=> 6,7-Dimethyl-8-(D-ribityl)lumazine + 2 H2O + Orthophosphate (R04457, EC 2.5.1.78). Catalysed by 6,7-dimethyl-8-ribityllumazine synthase: 107759548, 107761937, 107793142, 107799637, 107812499.
Step 7: 6,7-Dimethyl-8-(D-ribityl)lumazine => Riboflavin. 2 6,7-Dimethyl-8-(D-ribityl)lumazine <=> Riboflavin + 5-Amino-6-(1-D-ribitylamino)uracil (R00066, EC 2.5.1.9). Catalysed by riboflavin synthase: 107796682, 107825203.
Step 8: Riboflavin => FMN. ATP + Riboflavin <=> ADP + FMN (R00549, EC 2.7.1.26). Catalysed by riboflavin kinase / FMN hydrolase: 107767188, 107774534, 107777103, 107779761.
Step 9: FMN => FAD. ATP + FMN <=> Diphosphate + FAD (R00161, EC 2.7.7.2). Catalysed by FAD synthetase: 107762451, 107777556.

## Ascorbate biosynthesis, plants, fructose-6P => ascorbate (module M00114, complete in this genome)
Step 1: D-Fructose 6-phosphate => D-Mannose 6-phosphate. D-Mannose 6-phosphate <=> D-Fructose 6-phosphate (R00772, EC 5.3.1.8). Catalysed by mannose-6-phosphate isomerase: 107771722, 107772367, 107789518, PMI (107797458), 107802884, 107812706.
Step 2: D-Mannose 6-phosphate <=> D-Mannose 1-phosphate (R01818, EC 5.4.2.8). Catalysed by phosphomannomutase: 107773479, PMM (107794186), 107826247, 142173268.
Step 3: D-Mannose 1-phosphate => GDP-mannose. GTP + D-Mannose 1-phosphate <=> Diphosphate + GDP-mannose (R00885, EC 2.7.7.13). Catalysed by mannose-1-phosphate guanylyltransferase: 107767148, 107767184, 107767406, 107770019, 107771893, 107773227, 107788373, 107796939, 107806352, 107810135.
Step 4: GDP-mannose <=> GDP-L-galactose (R00889, EC 5.1.3.18). Catalysed by GDP-D-mannose 3', 5'-epimerase: GME1 (107797479), 107812799, 107817046, 107826294.
Step 5: GDP-L-galactose => beta-L-Galactose 1-phosphate. GDP-L-galactose + D-Mannose 1-phosphate <=> beta-L-Galactose 1-phosphate + GDP-mannose (R07678, EC 2.7.7.69). Catalysed by GDP-L-galactose phosphorylase: 107759279, 107774485, 107812832, 107825126.
Step 6: beta-L-Galactose 1-phosphate => L-Galactose. beta-L-Galactose 1-phosphate + H2O <=> L-Galactose + Orthophosphate (R07674, EC 3.1.3.93). Catalysed by inositol-phosphate phosphatase / L-galactose 1-phosphate phosphatase: 107795668, 107801850, 107831188.
Step 7: L-Galactose => L-Galactono-1,4-lactone. L-Galactose + NAD+ <=> L-Galactono-1,4-lactone + NADH + H+ (R07675, EC 1.1.1.316). Catalysed by L-galactose dehydrogenase: 107806546, 107824481.
Step 8: L-Galactono-1,4-lactone => Ascorbate. L-Galactono-1,4-lactone + 2 Ferricytochrome c <=> Ascorbate + 2 Ferrocytochrome c + 2 H+ (R00640, EC 1.3.2.3). Catalysed by L-galactono-1,4-lactone dehydrogenase: 107787357, GLDHase (107793071), 107806941.

## Tetrahydrofolate biosynthesis, GTP => THF (module M00126, complete in this genome)
Step 1: GTP => Formamidopyrimidine nucleoside triphosphate. GTP + H2O <=> Formamidopyrimidine nucleoside triphosphate (R00428, EC 3.5.4.16). Catalysed by GTP cyclohydrolase IA: 107759240, 107792598.
Step 2: Formamidopyrimidine nucleoside triphosphate => 2,5-Diaminopyrimidine nucleoside triphosphate. Formamidopyrimidine nucleoside triphosphate + H2O <=> 2,5-Diaminopyrimidine nucleoside triphosphate + Formate (R05046, EC 3.5.4.16). Catalysed by GTP cyclohydrolase IA: 107759240, 107792598.
Step 3: 2,5-Diaminopyrimidine nucleoside triphosphate <=> 2,5-Diamino-6-(5'-triphosphoryl-3',4'-trihydroxy-2'-oxopentyl)-amino-4-oxopyrimidine (R05048, EC 3.5.4.16). Catalysed by GTP cyclohydrolase IA: 107759240, 107792598.
Step 4: 2,5-Diamino-6-(5'-triphosphoryl-3',4'-trihydroxy-2'-oxopentyl)-amino-4-oxopyrimidine => 7,8-Dihydroneopterin 3'-triphosphate. 7,8-Dihydroneopterin 3'-triphosphate + H2O <=> 2,5-Diamino-6-(5'-triphosphoryl-3',4'-trihydroxy-2'-oxopentyl)-amino-4-oxopyrimidine (R04639, EC 3.5.4.16). Catalysed by GTP cyclohydrolase IA: 107759240, 107792598.
Step 5: 7,8-Dihydroneopterin 3'-triphosphate => Dihydroneopterin phosphate. Reaction R04638. No gene is listed for this step.
Step 6: Dihydroneopterin phosphate => 7,8-Dihydroneopterin. Reaction R04621. No gene is listed for this step.
- Alternative to steps 5-6: 7,8-Dihydroneopterin 3'-triphosphate => 7,8-Dihydroneopterin. 7,8-Dihydroneopterin 3'-triphosphate + 3 H2O <=> 7,8-Dihydroneopterin + 3 Orthophosphate (R04620, EC 3.1.3.1). Catalysed by alkaline phosphatase D: 107773516.
Step 7: 7,8-Dihydroneopterin => 6-(Hydroxymethyl)-7,8-dihydropterin. 7,8-Dihydroneopterin <=> Glycolaldehyde + 6-(Hydroxymethyl)-7,8-dihydropterin (R03504, EC 4.1.2.25). Catalysed by 7,8-dihydroneopterin aldolase/epimerase/oxygenase: 107763556, 107831961.
Step 8: 6-(Hydroxymethyl)-7,8-dihydropterin => 6-Hydroxymethyl-7,8-dihydropterin diphosphate. ATP + 6-(Hydroxymethyl)-7,8-dihydropterin <=> AMP + 6-Hydroxymethyl-7,8-dihydropterin diphosphate (R03503, EC 2.7.6.3). Catalysed by 2-amino-4-hydroxy-6-hydroxymethyldihydropteridine diphosphokinase / dihydropteroate synthase: 107768956, 107807730.
Step 9: From the product of step 7: 6-(Hydroxymethyl)-7,8-dihydropterin => Dihydropteroate. 6-(Hydroxymethyl)-7,8-dihydropterin + 4-Aminobenzoate <=> Dihydropteroate + H2O (R03066, EC 2.5.1.15). Catalysed by 2-amino-4-hydroxy-6-hydroxymethyldihydropteridine diphosphokinase / dihydropteroate synthase: 107768956, 107807730.
Step 10: From the product of step 8: 6-Hydroxymethyl-7,8-dihydropterin diphosphate => Dihydropteroate. 6-Hydroxymethyl-7,8-dihydropterin diphosphate + 4-Aminobenzoate <=> Diphosphate + Dihydropteroate (R03067, EC 2.5.1.15). Catalysed by 2-amino-4-hydroxy-6-hydroxymethyldihydropteridine diphosphokinase / dihydropteroate synthase: 107768956, 107807730.
Step 11: Dihydropteroate => Dihydrofolate. ATP + Dihydropteroate + L-Glutamate <=> ADP + Orthophosphate + Dihydrofolate (R02237, EC 6.3.2.12, 6.3.2.17). Catalysed by folylpolyglutamate synthase: 107777926, 107779364, 107783423, 107801609; dihydrofolate synthase: 107764574, 107798987.
Step 12: Dihydrofolate <=> Tetrahydrofolate. Tetrahydrofolate + NAD+ <=> Dihydrofolate + NADH + H+ (R00936, EC 1.5.1.3). Catalysed by dihydrofolate reductase / thymidylate synthase: 107792811, 107794251. Alternatively: Tetrahydrofolate + NADP+ <=> Dihydrofolate + NADPH + H+ (R00939, EC 1.5.1.3). Catalysed by dihydrofolate reductase / thymidylate synthase: 107792811, 107794251.

## Tocopherol/tocotorienol biosynthesis, homogentisate + phytyl/geranylgeranyl-PP => tocopherol/tocotorienol (module M00112, complete in this genome)
Step 1: Phytyl diphosphate + Homogentisate => 2-Methyl-6-phytylquinol. Phytyl diphosphate + Homogentisate <=> 2-Methyl-6-phytylquinol + Diphosphate + CO2 (R07500, EC 2.5.1.115). Catalysed by homogentisate phytyltransferase / homogentisate geranylgeranyltransferase: 107761331, 107762790, 107763873, 107769769.
Step 2: 2-Methyl-6-phytylquinol => 2,3-Dimethyl-5-phytylquinol. 2-Methyl-6-phytylquinol + S-Adenosyl-L-methionine <=> 2,3-Dimethyl-5-phytylquinol + S-Adenosyl-L-homocysteine (R07501, EC 2.1.1.295). Catalysed by MPBQ/MSBQ methyltransferase: 107760985, 107773365, 107793127, 107814278.
Step 3: 2,3-Dimethyl-5-phytylquinol <=> gamma-Tocopherol (R07502, EC 5.5.1.24). Catalysed by tocopherol cyclase: 107798727, TC (107806714).
Step 4: gamma-Tocopherol => alpha-Tocopherol. S-Adenosyl-L-methionine + gamma-Tocopherol <=> S-Adenosyl-L-homocysteine + alpha-Tocopherol (R07236, EC 2.1.1.95). Catalysed by tocopherol O-methyltransferase: 107793279, 107804296, 107809106.
Step 5: From the product of step 1: 2-Methyl-6-phytylquinol <=> delta-Tocopherol (R07503, EC 5.5.1.24). Catalysed by tocopherol cyclase: 107798727, TC.
Step 6: delta-Tocopherol => beta-Tocopherol. delta-Tocopherol + S-Adenosyl-L-methionine <=> beta-Tocopherol + S-Adenosyl-L-homocysteine (R07504, EC 2.1.1.95). Catalysed by tocopherol O-methyltransferase: 107793279, 107804296, 107809106.
Step 7: From the substrate of step 1: Geranylgeranyl diphosphate + Homogentisate => 6-Geranylgeranyl-2-methylbenzene-1,4-diol. Geranylgeranyl diphosphate + Homogentisate <=> Diphosphate + 6-Geranylgeranyl-2-methylbenzene-1,4-diol + CO2 (R10708, EC 2.5.1.116). Catalysed by homogentisate phytyltransferase / homogentisate geranylgeranyltransferase: 107761331, 107762790, 107763873, 107769769.
Step 8: 6-Geranylgeranyl-2-methylbenzene-1,4-diol => 6-Geranylgeranyl-2,3-dimethylbenzene-1,4-diol. S-Adenosyl-L-methionine + 6-Geranylgeranyl-2-methylbenzene-1,4-diol <=> S-Adenosyl-L-homocysteine + 6-Geranylgeranyl-2,3-dimethylbenzene-1,4-diol (R10710, EC 2.1.1.295). Catalysed by MPBQ/MSBQ methyltransferase: 107760985, 107773365, 107793127, 107814278.
Step 9: 6-Geranylgeranyl-2,3-dimethylbenzene-1,4-diol => gamma-Tocotrienol. gamma-Tocotrienol <=> 6-Geranylgeranyl-2,3-dimethylbenzene-1,4-diol (R10624, EC 5.5.1.24). Catalysed by tocopherol cyclase: 107798727, TC.
Step 10: gamma-Tocotrienol => alpha-Tocotrienol. S-Adenosyl-L-methionine + gamma-Tocotrienol <=> S-Adenosyl-L-homocysteine + alpha-Tocotrienol (R10491, EC 2.1.1.95). Catalysed by tocopherol O-methyltransferase: 107793279, 107804296, 107809106.
Step 11: From the product of step 7: 6-Geranylgeranyl-2-methylbenzene-1,4-diol => delta-Tocotrienol. delta-Tocotrienol <=> 6-Geranylgeranyl-2-methylbenzene-1,4-diol (R10623, EC 5.5.1.24). Catalysed by tocopherol cyclase: 107798727, TC.
Step 12: delta-Tocotrienol => beta-Tocotrienol. S-Adenosyl-L-methionine + delta-Tocotrienol <=> S-Adenosyl-L-homocysteine + beta-Tocotrienol (R10492, EC 2.1.1.95). Catalysed by tocopherol O-methyltransferase: 107793279, 107804296, 107809106.

## Thiamine biosynthesis, plants, AIR (+ NAD+) => TMP/thiamine/TPP (module M00897, complete in this genome)
Step 1: Glycine + NAD+ => ADP-5-ethyl-4-methylthiazole-2-carboxylate. NAD+ + Glycine + [Protein]-L-cysteine <=> ADP-5-ethyl-4-methylthiazole-2-carboxylate + Nicotinamide + [Protein]-dehydroalanine + 3 H2O (R10685, EC 2.4.2.60). Catalysed by cysteine-dependent adenosine diphosphate thiazole synthase: ThiI (107797059), 107798781.
Step 2: ADP-5-ethyl-4-methylthiazole-2-carboxylate => 2-(2-Carboxy-4-methylthiazol-5-yl)ethyl phosphate. Reaction R10711. No gene is listed for this step.
Step 3: New starting compound: Aminoimidazole ribotide => 4-Amino-2-methyl-5-(phosphooxymethyl)pyrimidine. Aminoimidazole ribotide + S-Adenosyl-L-methionine <=> 4-Amino-2-methyl-5-(phosphooxymethyl)pyrimidine + 5'-Deoxyadenosine + L-Methionine + Formate + CO (R03472, EC 4.1.99.17). Catalysed by phosphomethylpyrimidine synthase: THIC (107782237), 107810498.
Step 4: 4-Amino-2-methyl-5-(phosphooxymethyl)pyrimidine => 4-Amino-5-hydroxymethyl-2-methylpyrimidine diphosphate. ATP + 4-Amino-2-methyl-5-(phosphooxymethyl)pyrimidine <=> ADP + 4-Amino-5-hydroxymethyl-2-methylpyrimidine diphosphate (R04509, EC 2.7.4.7). Catalysed by hydroxymethylpyrimidine kinase / phosphomethylpyrimidine kinase / thiamine-phosphate diphosphorylase: 107767671, 107817826.
Step 5: 4-Amino-5-hydroxymethyl-2-methylpyrimidine diphosphate + 2-(2-Carboxy-4-methylthiazol-5-yl)ethyl phosphate => Thiamin monophosphate. 4-Amino-5-hydroxymethyl-2-methylpyrimidine diphosphate + 2-(2-Carboxy-4-methylthiazol-5-yl)ethyl phosphate <=> Thiamin monophosphate + Diphosphate + CO2 (R10712, EC 2.5.1.3). Catalysed by hydroxymethylpyrimidine kinase / phosphomethylpyrimidine kinase / thiamine-phosphate diphosphorylase: 107767671, 107817826.
Step 6: Thiamin monophosphate => Thiamine. Thiamin monophosphate + H2O <=> Thiamine + Orthophosphate (R02135, EC 3.1.3.100). Catalysed by thiamine phosphate phosphatase / amino-HMP aminohydrolase: 107760555, 107762103, 107768004, 107797028, 107799284, 107819674.
Step 7: Thiamine => Thiamin diphosphate. ATP + Thiamine <=> AMP + Thiamin diphosphate (R00619, EC 2.7.6.2). Catalysed by thiamine pyrophosphokinase: 107787643, 107788774, 107803471.

## Pyrimidine ribonucleotide biosynthesis, UMP => UDP/UTP,CDP/CTP (module M00052, complete in this genome)
Step 1: UMP <=> UDP. ATP + UMP <=> ADP + UDP (R00158, EC 2.7.4.14, 2.7.4.22). Catalysed by uridylate kinase: 107796242, 107811021; UMP-CMP kinase: 107778492, 107779924, 107812008, 107815536, 107830661, 107831858.
Step 2: UDP <=> UTP. ATP + UDP <=> ADP + UTP (R00156, EC 2.7.4.6). Catalysed by nucleoside-diphosphate kinase: 107762688, NDPK2 (107768038), 107768706, 107771678, 107776175, 107782115, 107790563, 107805583, 107814371, 107816394, 107817868, 107825581, 107829496.
Step 3: UTP => CTP. ATP + UTP + Ammonia <=> ADP + Orthophosphate + CTP (R00571, EC 6.3.4.2). Catalysed by CTP synthase: 107766820, 107782029, 107783332, 107784950, 107790774, 107794383, 107805414, 107823440. Alternatively: ATP + UTP + L-Glutamine + H2O <=> ADP + Orthophosphate + CTP + L-Glutamate (R00573, EC 6.3.4.2). Catalysed by CTP synthase: 107766820, 107782029, 107783332, 107784950, 107790774, 107794383, 107805414, 107823440.
Step 4: CTP <=> CDP. ATP + CDP <=> ADP + CTP (R00570, EC 2.7.4.6). Catalysed by nucleoside-diphosphate kinase: 107762688, NDPK2, 107768706, 107771678, 107776175, 107782115, 107790563, 107805583, 107814371, 107816394, 107817868, 107825581, 107829496.

## NAD biosynthesis, aspartate => quinolinate => NAD (module M00115, complete in this genome)
Step 1: L-Aspartate => Iminoaspartate. L-Aspartate + Oxygen <=> Iminoaspartate + Hydrogen peroxide (R00481, EC 1.4.3.16). Catalysed by L-aspartate oxidase: 107775324, 107786294, 107793235, 107809102.
Step 2: Iminoaspartate => Quinolinate. Quinolinate + 2 H2O + Orthophosphate <=> Iminoaspartate + Glycerone phosphate (R04292, EC 2.5.1.72). Catalysed by quinolinate synthase: 107813484, 107817199.
Step 3: Quinolinate => Nicotinate D-ribonucleotide. Nicotinate D-ribonucleotide + Diphosphate + CO2 <=> Quinolinate + 5-Phospho-alpha-D-ribose 1-diphosphate (R03348, EC 2.4.2.19). Catalysed by nicotinate-nucleotide pyrophosphorylase (carboxylating): QPT2B (107820078), 107825849, QPT2A (107829122), QPT1B (107829123).
Step 4: Nicotinate D-ribonucleotide => Deamino-NAD+. ATP + Nicotinate D-ribonucleotide <=> Diphosphate + Deamino-NAD+ (R03005, EC 2.7.7.1, 2.7.7.18). Catalysed by nicotinamide mononucleotide adenylyltransferase: 107809265, 107811914.
Step 5: Deamino-NAD+ => NAD+. ATP + Deamino-NAD+ + L-Glutamine + H2O <=> AMP + Diphosphate + NAD+ + L-Glutamate (R00257, EC 6.3.5.1). Catalysed by NAD+ synthase (glutamine-hydrolysing): 107805431, 107828249.

## Coenzyme A biosynthesis, pantothenate => CoA (module M00120, complete in this genome)
Step 1: Pantothenate => D-4'-Phosphopantothenate. ATP + Pantothenate <=> ADP + D-4'-Phosphopantothenate (R03018, EC 2.7.1.33). Catalysed by type II pantothenate kinase: 107823469, 107829046.
Step 2: D-4'-Phosphopantothenate => (R)-4'-Phosphopantothenoyl-L-cysteine. ATP + D-4'-Phosphopantothenate + L-Cysteine <=> AMP + Diphosphate + (R)-4'-Phosphopantothenoyl-L-cysteine (R04230, EC 6.3.2.51). Catalysed by phosphopantothenate---cysteine ligase (ATP): 107794222, 107797793, 107799632, 107821980.
Step 3: (R)-4'-Phosphopantothenoyl-L-cysteine => Pantetheine 4'-phosphate. (R)-4'-Phosphopantothenoyl-L-cysteine <=> Pantetheine 4'-phosphate + CO2 (R03269, EC 4.1.1.36). Catalysed by phosphopantothenoylcysteine decarboxylase: 107762248, 107808102, 107818426.
Step 4: Pantetheine 4'-phosphate => Dephospho-CoA. ATP + Pantetheine 4'-phosphate <=> Diphosphate + Dephospho-CoA (R03035, EC 2.7.7.3). Catalysed by pantetheine-phosphate adenylyltransferase: 107785577, 107808996.
Step 5: Dephospho-CoA => CoA. ATP + Dephospho-CoA <=> ADP + CoA (R00130, EC 2.7.1.24). Catalysed by dephospho-CoA kinase: 107765787, 107766886.

## Biotin biosynthesis, pimeloyl-ACP/CoA => biotin (module M00123, complete in this genome)
Step 1: Pimeloyl-[acyl-carrier protein] => 8-Amino-7-oxononanoate. Pimeloyl-[acyl-carrier protein] + L-Alanine <=> 8-Amino-7-oxononanoate + Acyl-carrier protein + CO2 (R10124, EC 2.3.1.47). Catalysed by 8-amino-7-oxononanoate synthase: 107770265, 107779086, 107787987.
Step 2: New starting compound: Pimeloyl-CoA => 8-Amino-7-oxononanoate. Pimeloyl-CoA + L-Alanine <=> 8-Amino-7-oxononanoate + CoA + CO2 (R03210, EC 2.3.1.47). Catalysed by 8-amino-7-oxononanoate synthase: 107770265, 107779086, 107787987.
Step 3: 8-Amino-7-oxononanoate => 7,8-Diaminononanoate. S-Adenosyl-L-methionine + 8-Amino-7-oxononanoate <=> S-Adenosyl-4-methylthio-2-oxobutanoate + 7,8-Diaminononanoate (R03231, EC 2.6.1.62). Catalysed by bifunctional dethiobiotin synthetase / spermidine---8-amino-7-oxononanoate transaminase: 107768222, 107788123.
Step 4: 7,8-Diaminononanoate => Dethiobiotin. ATP + 7,8-Diaminononanoate + CO2 <=> ADP + Orthophosphate + Dethiobiotin (R03182, EC 6.3.3.3). Catalysed by bifunctional dethiobiotin synthetase / spermidine---8-amino-7-oxononanoate transaminase: 107768222, 107788123.
Step 5: Dethiobiotin => Biotin. Dethiobiotin + Sulfur donor + 2 S-Adenosyl-L-methionine + 2 e- + 2 H+ <=> Biotin + 2 L-Methionine + 2 5'-Deoxyadenosine (R01078, EC 2.8.1.6). Catalysed by biotin synthase: 107761704, 107809497.

## Molybdenum cofactor biosynthesis, GTP => molybdenum cofactor (module M00880, complete in this genome)
Step 1: GTP => (8S)-3',8-Cyclo-7,8-dihydroguanosine 5'-triphosphate. GTP + S-Adenosyl-L-methionine + Reduced acceptor <=> (8S)-3',8-Cyclo-7,8-dihydroguanosine 5'-triphosphate + 5'-Deoxyadenosine + L-Methionine + Acceptor (R09394, EC 4.1.99.22). Catalysed by GTP 3',8-cyclase: 107780849, 107791203.
Step 2: (8S)-3',8-Cyclo-7,8-dihydroguanosine 5'-triphosphate => Precursor Z. (8S)-3',8-Cyclo-7,8-dihydroguanosine 5'-triphosphate + H2O <=> Precursor Z + Diphosphate (R11372, EC 4.6.1.17). Catalysed by cyclic pyranopterin monophosphate synthase: 107760815, 107784730.
Step 3: Precursor Z => Molybdopterin. Precursor Z + 2 Thiocarboxy-[sulfur-carrier protein] <=> Molybdopterin + 2 Sulfur-carrier protein (R09395, EC 2.8.1.12). Catalysed by molybdopterin synthase catalytic subunit: 107762931, 107805143.
Step 4: Molybdopterin => Adenylated molybdopterin. ATP + Molybdopterin <=> Diphosphate + Adenylated molybdopterin (R09726, EC 2.7.7.75). Catalysed by gephyrin: 107812843, 107822561.
Step 5: Adenylated molybdopterin => Molybdoenzyme molybdenum cofactor. Adenylated molybdopterin + Molybdate <=> Molybdoenzyme molybdenum cofactor + AMP + H2O (R09735, EC 2.10.1.1). Catalysed by gephyrin: 107812843, 107822561.

## Adenine ribonucleotide biosynthesis, IMP => ADP,ATP (module M00049, complete in this genome)
Step 1: IMP => N6-(1,2-Dicarboxyethyl)-AMP. GTP + IMP + L-Aspartate <=> GDP + Orthophosphate + N6-(1,2-Dicarboxyethyl)-AMP (R01135, EC 6.3.4.4). Catalysed by adenylosuccinate synthase: 107762705, 107766315, 107788158, AMPSase (107819886).
Step 2: N6-(1,2-Dicarboxyethyl)-AMP => AMP. N6-(1,2-Dicarboxyethyl)-AMP <=> Fumarate + AMP (R01083, EC 4.3.2.2). Catalysed by adenylosuccinate lyase: 107773133, 107788150, purB (107797212), 107810797.
Step 3: AMP => ADP. ATP + AMP <=> 2 ADP (R00127, EC 2.7.4.3). Catalysed by adenylate kinase: 107762502, 107770764, 107772238, 107778794, 107784862, 107798713, 107800414, 107804652, 107805011, 107805684, 107805894, 107806756, 107809513, 107815755, 107826177, 107831281, 107831765; adenylate kinase: 107773218, 107811334.
